Glycine, serine and threonine metabolism in an organism or community that the file does not name
Subsystem of SRR9206224.asm1 (Gibbons-Lab/2021_microbiome_course_data), a genome-scale metabolic model of an organism or community that the file does not name. It holds 8 reactions and 10 genes.
The model file names no subsystems; reactions are grouped by the subsystem or pathway that their identifiers have in BiGG, VMH, KEGG or MetaCyc, so a group may be only a fragment of its pathway.

1. CHOLD3
   Choline + NADP+ -> Betaine aldehyde + H+ + NADPH  (cytosol)
   Genes: k141_25_130

2. DABAAT, EC 2.6.1.76
   L-2,4-Diaminobutanoate + 2-Oxoglutarate + H+ -> L-Aspartate 4-semialdehyde + L-Glutamate  (cytosol)
   Genes: k141_7_178

3. Glycine-cleavage complex, EC 1.4.4.2
   Glycine + H+ + Lipoylprotein S2X -> S Aminomethyldihydrolipoylprotein CH6NS2X + CO2  (cytosol)
   Genes: k141_7_147 or (k141_7_147 and k141_7_148) or (k141_43_35 and k141_7_147 and k141_7_148)

4. 2-Oxobutanoate dehydrogenase, cytosolic
   2-Oxobutanoate + CoA + NAD+ -> CO2 + NADH + Propanoyl-CoA  (cytosol)
   Genes: (k141_43_33 and k141_4_96) or (k141_43_33 and k141_43_35 and k141_4_96)

5. SERDA
   L-Serine -> 2-aminoprop-2-enoate + H2O + H+  (cytosol)
   Genes: k141_32_17

6. APDH
   2-aminoprop-2-enoate + H2O + H+ -> Ammonium + Pyruvate  (cytosol)

7. Serine racemase, EC 5.1.1.10, 5.1.1.18
   L-Serine <-> D-Serine  (cytosol)
   Genes: k141_25_70

8. L-serine ammonia-lyase, EC 4.3.1.15, 4.3.1.17, 4.3.1.19
   L-Serine -> H+ + Ammonia + Pyruvate  (cytosol)
   Genes: k141_19_2